KBase model GCF_001553935.1: Glycine, serine and threonine metabolism
Organism: Actinomyces oris
17 reactions and 17 genes.
The model file names no subsystems; reactions are grouped by the subsystem or pathway that their identifiers have in BiGG, VMH, KEGG or MetaCyc, so a group may be only a fragment of its pathway.

1. ATP:L-aspartate 4-phosphotransferase (rxn00337_c0), EC 2.7.2.4
   ATP + L-Aspartate <=> ADP + 4-Phospho-L-aspartate  (cytosol)
   Genes: AXE84_RS04035

2. L-Aspartate-4-semialdehyde:NADP+ oxidoreductase (phosphorylating) (rxn01643_c0), EC 1.2.1.11
   NADPH + H+ + 4-Phospho-L-aspartate => NADP + Phosphate + L-Aspartate4-semialdehyde  (cytosol)
   Genes: AXE84_RS04030

3. L-Homoserine:NAD+ oxidoreductase (rxn01301_c0), EC 1.1.1.3
   NAD + L-Homoserine <=> NADH + H+ + L-Aspartate4-semialdehyde  (cytosol)
   Genes: AXE84_RS08350

4. L-Homoserine:NADP+ oxidoreductase (rxn01302_c0), EC 1.1.1.3
   NADP + L-Homoserine <=> NADPH + H+ + L-Aspartate4-semialdehyde  (cytosol)
   Genes: AXE84_RS08350

5. ATP:(R)-glycerate 3-phosphotransferase (rxn01102_c0), EC 2.7.1.31
   ATP + Glycerate <=> ADP + H+ + 3-Phosphoglycerate  (cytosol)
   Genes: AXE84_RS10195

6. 3-Phospho-D-glycerate:NAD+ 2-oxidoreductase (rxn01101_c0), EC 1.1.1.95
   NAD + 3-Phosphoglycerate <=> NADH + H+ + 3-Phosphonooxypyruvate  (cytosol)
   Genes: AXE84_RS05160

7. 3-Phosphoserine:2-oxoglutarate aminotransferase (rxn02914_c0), EC 2.6.1.52
   2-Oxoglutarate + phosphoserine <=> L-Glutamate + 3-Phosphonooxypyruvate  (cytosol)
   Genes: AXE84_RS05155

8. ATP:L-homoserine O-phosphotransferase (rxn01300_c0), EC 2.7.1.39
   ATP + L-Homoserine <=> ADP + H+ + O-Phospho-L-homoserine  (cytosol)
   Genes: AXE84_RS08355

9. O-phospho-L-homoserine phosphate-lyase (adding water;L-threonine-forming) (rxn01069_c0), EC 4.2.3.1, 4.2.99.2
   H2O + O-Phospho-L-homoserine => Phosphate + L-Threonine  (cytosol)
   Genes: AXE84_RS05070

10. L-threonine ammonia-lyase (2-oxobutanoate-forming) (rxn00737_c0), EC 4.3.1.19
   L-Threonine => NH3 + 2-Oxobutyrate  (cytosol)
   Genes: AXE84_RS06650

11. O-phospho-L-serine phosphohydrolase (rxn00420_c0), EC 3.1.3.3
   H2O + phosphoserine => Phosphate + L-Serine  (cytosol)
   Genes: AXE84_RS03735 and AXE84_RS11905

12. L-serine ammonia-lyase (rxn00165_c0), EC 4.2.1.13, 4.3.1.17, 4.3.1.19
   L-Serine => NH3 + Pyruvate  (cytosol)
   Genes: AXE84_RS04815

13. 5,10-Methylenetetrahydrofolate:glycine hydroxymethyltransferase (rxn00692_c0), EC 2.1.2.1
   H2O + Glycine + 5-10-Methylenetetrahydrofolate <=> L-Serine + Tetrahydrofolate  (cytosol)
   Genes: AXE84_RS01315

14. L-serine hydro-lyase [adding 1-C-(indol-3-yl)glycerol 3-phosphate; L-tryptophan and glyceraldehyde-3-phosphate-forming] (rxn01964_c0), EC 4.2.1.20
   L-Serine + Indoleglycerol phosphate => H2O + L-Tryptophan + Glyceraldehyde3-phosphate  (cytosol)
   Genes: AXE84_RS12135 and AXE84_RS12140

15. S-aminomethyldihydrolipoylprotein:(6S)-tetrahydrofolate aminomethyltransferase (ammonia-forming) (rxn06600_c0), EC 2.1.2.10
   Tetrahydrofolate + S-Aminomethyldihydrolipoylprotein => NH3 + 5-10-Methylenetetrahydrofolate + Dihydrolipolprotein  (cytosol)
   Genes: AXE84_RS00350

16. dihydrolipoylprotein:NAD+ oxidoreductase (rxn06493_c0), EC 1.8.1.4
   NAD + Dihydrolipolprotein <=> NADH + H+ + Lipoylprotein  (cytosol)
   Genes: (AXE84_RS00350 and AXE84_RS00340) or AXE84_RS00350

17. glycine:lipoylprotein oxidoreductase (decarboxylating and acceptor-aminomethylating) (rxn06377_c0), EC 1.4.4.2
   Glycine + H+ + Lipoylprotein => CO2 + S-Aminomethyldihydrolipoylprotein  (cytosol)
   Genes: AXE84_RS00340